One subsystem of 556325.0 (lanl/friendlyNets), a genome-scale metabolic model of Neomicrococcus aestuarii: 3 reactions and 3 genes.
The model file names no subsystems; reactions are grouped by the subsystem or pathway that their identifiers have in BiGG, VMH, KEGG or MetaCyc, so a group may be only a fragment of its pathway.

- UDP-MurNAc + ATP + L-Alanine => UDP-N-acetylmuramoyl-L-alanine + ADP + Phosphate + H+ in the cytosol. UDP-N-acetylmuramate:L-alanine ligase (ADP-forming) (EC 6.3.2.8), encoded by WP_071893206.1.
- D-Glutamate + ATP + UDP-N-acetylmuramoyl-L-alanine => ADP + Phosphate + H+ + UDP-N-acetylmuramoyl-L-alanyl-D-glutamate in the cytosol. UDP-N-acetylmuramoyl-L-alanine:D-glutamate ligase(ADP-forming) (EC 6.3.2.9), encoded by WP_071893204.1.
- L-Glutamate <=> D-Glutamate in the cytosol. glutamate racemase (EC 5.1.1.3), encoded by WP_084636902.1.

Genes: WP_071893206.1, WP_071893204.1, WP_084636902.1

Subsystem: D-Glutamine and D-glutamate metabolism